Lysine metabolism in Acinetobacter sp SH024
Subsystem of AGORA2 Acinetobacter sp SH024, a genome-scale metabolic model of Acinetobacter sp SH024, version 2.01. It holds 7 reactions and 7 genes.

- Water + N6-Acetyl-LL-2,6-diaminoheptanedioate <=> LL-2,6-Diaminoheptanedioate + Acetate in the cytosol. N-acetyl-L,L-diaminopimelate deacetylase (EC 3.5.1.47), encoded by HMPREF0013_RS12375 or HMPREF0013_RS15885. MetaNetX MNXR6536.
- LL-2,6-Diaminoheptanedioate <=> meso-2,6-Diaminoheptanedioate in the cytosol. diaminopimelate epimerase (EC 5.1.1.7), encoded by HMPREF0013_RS16065. MetaNetX MNXR1432.
- meso-2,6-Diaminoheptanedioate + proton => Carbon dioxide + L-lysine in the cytosol. diaminopimelate decarboxylase (EC 4.1.1.20), encoded by HMPREF0013_RS16070. MetaNetX MNXR1430.
- L-lysine <=> (3S)-3,6-Diaminohexanoate in the cytosol. Lysine 2,3-aminomutase (EC 5.4.3.2), encoded by HMPREF0013_RS15250. MetaNetX MNXR3345.
- L-2-Amino-6-oxopimelate => Water + proton + 2,3,4,5-Tetrahydrodipicolinate in the cytosol. L-2-Amino-6-oxopimelate conversion to 2,3,4,5-Tetrahydrodipicolinate (spontaneous), no gene assigned. MetaNetX MNXR15641.
- Water + Succinyl-CoA + 2,3,4,5-Tetrahydrodipicolinate => Coenzyme A + N-Succinyl-2-L-amino-6-oxoheptanedioate in the cytosol. tetrahydrodipicolinate succinylase (EC 2.3.1.117), encoded by HMPREF0013_RS15805. MetaNetX MNXR5036.
- Water + N-Succinyl-LL-2,6-diaminoheptanedioate => LL-2,6-Diaminoheptanedioate + Succinate in the cytosol. succinyl-diaminopimelate desuccinylase (EC 3.5.1.18), encoded by HMPREF0013_RS21690. MetaNetX MNXR4792.

Genes: HMPREF0013_RS12375, HMPREF0013_RS15885, HMPREF0013_RS16070, HMPREF0013_RS16065, HMPREF0013_RS15250, HMPREF0013_RS21690, HMPREF0013_RS15805